Biosynthesis of unsaturated fatty acids in an organism or community that the file does not name
Subsystem of matlab (LabFisUFV/lista-GEM), a genome-scale metabolic model of an organism or community that the file does not name. It holds 69 reactions and 12 genes.
The model file names no subsystems; reactions are grouped by the subsystem or pathway that their identifiers have in BiGG, VMH, KEGG or MetaCyc, so a group may be only a fragment of its pathway.

- 3-oxooctadecanoyl-CoA + CoA → acetyl-CoA + palmitoyl-CoA in the peroxisome. acetyl-CoA C-acyltransferase (palmitoyl-CoA) (EC 2.3.1.16), encoded by ODQ76795.1 or ODQ70042.1 or ODQ74452.1 or ODQ76795.1 or ODQ70042.1 or ODQ73140.1 or ODQ74452.1 or ODQ76795.1. Included by getModelFromHomology
- oxygen + palmitoyl-CoA → hexadec-2-enoyl-CoA + hydrogen peroxide in the peroxisome. acyl-CoA oxidase (hexadecanoyl-CoA) (EC 1.3.3.6), encoded by ODQ73567.1. Included by getModelFromHomology
- 3-oxohexacosanoyl-CoA + CoA → acetyl-CoA + tetracosanoyl-CoA in the peroxisome. acetyl-CoA C-acyltransferase (tetracosanoyl-CoA) (EC 2.3.1.16), encoded by ODQ76795.1 or ODQ70042.1 or ODQ74452.1 or ODQ76795.1 or ODQ70042.1 or ODQ73140.1 or ODQ74452.1 or ODQ76795.1. Included by getModelFromHomology
- oxygen + tetracosanoyl-CoA → hydrogen peroxide + trans-tetracos-2-enoyl-CoA in the peroxisome. acyl-CoA oxidase (tetracosanoyl-CoA) (EC 1.3.3.6), encoded by ODQ73567.1. Included by getModelFromHomology
- 3-oxopalmitoyl-CoA + CoA → acetyl-CoA + myristoyl-CoA in the peroxisome. acetyl-CoA C-acyltransferase (myristoyl-CoA) (EC 2.3.1.16), encoded by ODQ76795.1 or ODQ70042.1 or ODQ74452.1 or ODQ76795.1 or ODQ70042.1 or ODQ73140.1 or ODQ74452.1 or ODQ76795.1. Included by getModelFromHomology
- myristoyl-CoA + oxygen → hydrogen peroxide + trans-tetradec-2-enoyl-CoA in the peroxisome. acyl-CoA oxidase (tetradecanoyl-CoA) (EC 1.3.3.6), encoded by ODQ73567.1. Included by getModelFromHomology
- 3-oxotetradecanoyl-CoA + CoA → acetyl-CoA + lauroyl-CoA in the peroxisome. acetyl-CoA C-acyltransferase (lauroyl-CoA) (EC 2.3.1.16), encoded by ODQ76795.1 or ODQ70042.1 or ODQ74452.1 or ODQ76795.1 or ODQ70042.1 or ODQ73140.1 or ODQ74452.1 or ODQ76795.1. Included by getModelFromHomology
- lauroyl-CoA + oxygen → hydrogen peroxide + trans-dodec-2-enoyl-CoA in the peroxisome. acyl-CoA oxidase (dodecanoyl-CoA) (EC 1.3.3.6), encoded by ODQ73567.1. Included by getModelFromHomology
- 3-oxodecanoyl-CoA + CoA → acetyl-CoA + octanoyl-CoA in the peroxisome. acetyl-CoA C-acyltransferase (octanoyl-CoA) (EC 2.3.1.16), encoded by ODQ76795.1 or ODQ70042.1 or ODQ74452.1 or ODQ76795.1 or ODQ70042.1 or ODQ73140.1 or ODQ74452.1 or ODQ76795.1. Included by getModelFromHomology
- octanoyl-CoA + oxygen → hydrogen peroxide + trans-oct-2-enoyl-CoA in the peroxisome. acyl-CoA oxidase (octanoyl-CoA) (EC 1.3.3.6), encoded by ODQ73567.1. Included by getModelFromHomology
- 3-oxolauroyl-CoA + CoA → acetyl-CoA + decanoyl-CoA in the peroxisome. acetyl-CoA C-acyltransferase (decanoyl-CoA) (EC 2.3.1.16), encoded by ODQ76795.1 or ODQ70042.1 or ODQ74452.1 or ODQ76795.1 or ODQ70042.1 or ODQ73140.1 or ODQ74452.1 or ODQ76795.1. Included by getModelFromHomology
- decanoyl-CoA + oxygen → hydrogen peroxide + trans-dec-2-enoyl-CoA in the peroxisome. acyl-CoA oxidase (decanoyl-CoA) (EC 1.3.3.6), encoded by ODQ73567.1. Included by getModelFromHomology
- decanoyl-CoA + H2O → CoA + H+ + decanoate in the peroxisome. peroxisomal acyl-CoA thioesterase (EC 3.1.2.2), encoded by ODQ69072.1. Identified from homology to Yarrowia lipolytica
- hexacosanoyl-CoA + oxygen → hydrogen peroxide + trans-hexacos-2-enoyl-CoA in the peroxisome. acyl-CoA oxidase (hexacosanoyl-CoA) (EC 1.3.3.6), encoded by ODQ73567.1. Included by getModelFromHomology
- lauroyl-CoA + malonyl-CoA + H+ → CO2 + CoA + 3-oxotetradecanoyl-CoA in the endoplasmic reticulum membrane. elongase I (3-oxotetradecanoyl-CoA) (EC 2.3.1.199), encoded by ODQ72067.1. Included by getModelFromHomology
- H+ + 3-oxotetradecanoyl-CoA + NADPH → NADP(+) + (S)-3-hydroxytetradecanoyl-CoA in the endoplasmic reticulum membrane. B-ketoacyl-CoA reductase ((S)-3-hydroxytetradecanoyl-CoA) (EC 1.1.1.330), encoded by ODQ71577.1. Included by getModelFromHomology
- (S)-3-hydroxytetradecanoyl-CoA ⇌ H2O + trans-tetradec-2-enoyl-CoA in the endoplasmic reticulum membrane. B-hydroxyacyl-CoA dehydratase (trans-tetradec-2-enoyl-CoA) (EC 4.2.1.134), encoded by ODQ76563.1. Included by getModelFromHomology
- H+ + NADPH + trans-tetradec-2-enoyl-CoA → myristoyl-CoA + NADP(+) in the endoplasmic reticulum membrane. trans-2-enoyl-CoA reductase (n-C14:0CoA) (EC 1.3.1.93), encoded by ODQ71255.1 or ODQ72730.1. Included by getModelFromHomology
- malonyl-CoA + H+ + myristoyl-CoA → CO2 + CoA + 3-oxopalmitoyl-CoA in the endoplasmic reticulum membrane. elongase I (3-oxopalmitoyl-CoA) (EC 2.3.1.199), encoded by ODQ72067.1. Included by getModelFromHomology
- H+ + 3-oxopalmitoyl-CoA + NADPH → NADP(+) + (S)-3-hydroxypalmitoyl-CoA in the endoplasmic reticulum membrane. B-ketoacyl-CoA reductase ((S)-3-hydroxypalmitoyl-CoA) (EC 1.1.1.330), encoded by ODQ71577.1. Included by getModelFromHomology
- (S)-3-hydroxypalmitoyl-CoA ⇌ H2O + trans-hexadec-2-enoyl-CoA in the endoplasmic reticulum membrane. B-hydroxyacyl-CoA dehydratase (trans-hexadec-2-enoyl-CoA) (EC 4.2.1.134), encoded by ODQ76563.1. Included by getModelFromHomology
- H+ + NADPH + trans-hexadec-2-enoyl-CoA → palmitoyl-CoA + NADP(+) in the endoplasmic reticulum membrane. trans-2-enoyl-CoA reductase (n-C16:0CoA) (EC 1.3.1.93), encoded by ODQ71255.1 or ODQ72730.1. Included by getModelFromHomology
- malonyl-CoA + H+ + palmitoyl-CoA → CO2 + CoA + 3-oxooctadecanoyl-CoA in the endoplasmic reticulum membrane. elongase II (3-oxooctadecanoyl-CoA) (EC 2.3.1.199), encoded by ODQ72067.1. Included by getModelFromHomology
- H+ + 3-oxooctadecanoyl-CoA + NADPH → NADP(+) + 3-hydroxyoctadecanoyl-CoA in the endoplasmic reticulum membrane. B-ketoacyl-CoA reductase (3-hydroxyoctadecanoyl-CoA) (EC 1.1.1.330), encoded by ODQ71577.1. Included by getModelFromHomology
- 3-hydroxyoctadecanoyl-CoA ⇌ H2O + trans-octadec-2-enoyl-CoA in the endoplasmic reticulum membrane. B-hydroxyacyl-CoA dehydratase (trans-octadec-2-enoyl-CoA) (EC 4.2.1.134), encoded by ODQ76563.1. Included by getModelFromHomology
- H+ + NADPH + trans-octadec-2-enoyl-CoA → stearoyl-CoA + NADP(+) in the endoplasmic reticulum membrane. trans-2-enoyl-CoA reductase (n-C18:0CoA) (EC 1.3.1.93), encoded by ODQ71255.1 or ODQ72730.1. Included by getModelFromHomology
- malonyl-CoA + H+ + stearoyl-CoA → CO2 + CoA + 3-oxoicosanoyl-CoA in the endoplasmic reticulum membrane. elongase II or III (3-oxoicosanoyl-CoA) (EC 2.3.1.199), encoded by ODQ72067.1. Included by getModelFromHomology
- H+ + 3-oxoicosanoyl-CoA + NADPH → NADP(+) + 3-hydroxyicosanoyl-CoA in the endoplasmic reticulum membrane. B-ketoacyl-CoA reductase (3-hydroxyicosanoyl-CoA) (EC 1.1.1.330), encoded by ODQ71577.1. Included by getModelFromHomology
- 3-hydroxyicosanoyl-CoA ⇌ H2O + trans-icos-2-enoyl-CoA in the endoplasmic reticulum membrane. B-hydroxyacyl-CoA dehydratase (trans-icos-2-enoyl-CoA) (EC 4.2.1.134), encoded by ODQ76563.1. Included by getModelFromHomology
- H+ + NADPH + trans-icos-2-enoyl-CoA → icosanoyl-CoA + NADP(+) in the endoplasmic reticulum membrane. trans-2-enoyl-CoA reductase (n-C20:0CoA) (EC 1.3.1.93), encoded by ODQ71255.1 or ODQ72730.1. Included by getModelFromHomology
- malonyl-CoA + H+ + icosanoyl-CoA → CO2 + CoA + 3-oxodocosanoyl-CoA in the endoplasmic reticulum membrane. elongase II or III (3-oxodocosanoyl-CoA) (EC 2.3.1.199), encoded by ODQ72067.1. Included by getModelFromHomology
- H+ + 3-oxodocosanoyl-CoA + NADPH → NADP(+) + 3-hydroxydocosanoyl-CoA in the endoplasmic reticulum membrane. B-ketoacyl-CoA reductase (3-hydroxydocosanoyl-CoA) (EC 1.1.1.330), encoded by ODQ71577.1. Included by getModelFromHomology
- 3-hydroxydocosanoyl-CoA ⇌ H2O + trans-docos-2-enoyl-CoA in the endoplasmic reticulum membrane. B-hydroxyacyl-CoA dehydratase (trans-docos-2-enoyl-CoA) (EC 4.2.1.134), encoded by ODQ76563.1. Included by getModelFromHomology
- H+ + NADPH + trans-docos-2-enoyl-CoA → docosanoyl-CoA + NADP(+) in the endoplasmic reticulum membrane. trans-2-enoyl-CoA reductase (n-C22:0CoA) (EC 1.3.1.93), encoded by ODQ71255.1 or ODQ72730.1. Included by getModelFromHomology
- malonyl-CoA + H+ + docosanoyl-CoA → CO2 + CoA + 3-oxotetracosanoyl-CoA in the endoplasmic reticulum membrane. elongase II or III (3-oxotetracosanoyl-CoA) (EC 2.3.1.199), encoded by ODQ72067.1. Included by getModelFromHomology
- H+ + 3-oxotetracosanoyl-CoA + NADPH → NADP(+) + 3-hydroxytetracosanoyl-CoA in the endoplasmic reticulum membrane. B-ketoacyl-CoA reductase (3-hydroxytetracosanoyl-CoA) (EC 1.1.1.330), encoded by ODQ71577.1. Included by getModelFromHomology
- 3-hydroxytetracosanoyl-CoA ⇌ H2O + trans-tetracos-2-enoyl-CoA in the endoplasmic reticulum membrane. B-hydroxyacyl-CoA dehydratase (trans-tetracos-2-enoyl-CoA) (EC 4.2.1.134), encoded by ODQ76563.1. Included by getModelFromHomology
- H+ + NADPH + trans-tetracos-2-enoyl-CoA → tetracosanoyl-CoA + NADP(+) in the endoplasmic reticulum membrane. trans-2-enoyl-CoA reductase (n-C24:0CoA) (EC 1.3.1.93), encoded by ODQ71255.1 or ODQ72730.1. Included by getModelFromHomology
- malonyl-CoA + H+ + tetracosanoyl-CoA → CO2 + CoA + 3-oxohexacosanoyl-CoA in the endoplasmic reticulum membrane. elongase III (3-oxohexacosanoyl-CoA) (EC 2.3.1.199), encoded by ODQ72067.1. Included by getModelFromHomology
- H+ + 3-oxohexacosanoyl-CoA + NADPH → NADP(+) + (S)-3-hydroxyhexacosanoyl-CoA in the endoplasmic reticulum membrane. B-ketoacyl-CoA reductase ((S)-3-hydroxyhexacosanoyl-CoA) (EC 1.1.1.330), encoded by ODQ71577.1. Included by getModelFromHomology
- (S)-3-hydroxyhexacosanoyl-CoA ⇌ H2O + trans-hexacos-2-enoyl-CoA in the endoplasmic reticulum membrane. B-hydroxyacyl-CoA dehydratase (trans-hexacos-2-enoyl-CoA) (EC 4.2.1.134), encoded by ODQ76563.1. Included by getModelFromHomology
- H+ + NADPH + trans-hexacos-2-enoyl-CoA → NADP(+) + hexacosanoyl-CoA in the endoplasmic reticulum membrane. trans-2-enoyl-CoA reductase (n-C26:0CoA) (EC 1.3.1.93), encoded by ODQ71255.1 or ODQ72730.1. Included by getModelFromHomology
- H+ + stearoyl-CoA + oxygen + NADH → 2 H2O + NAD + oleoyl-CoA in the endoplasmic reticulum membrane. stearoyl-CoA desaturase (n-C18:0CoA -> n-C18:1CoA), ER membrane (EC 1.14.19.1), encoded by ODQ73471.1. Included by getModelFromHomology
- H+ + palmitoyl-CoA + oxygen + NADH → 2 H2O + palmitoleoyl-CoA(4-) + NAD in the endoplasmic reticulum membrane. palmitoyl-CoA desaturase (n-C16:0CoA -> n-C16:1CoA), ER membrane (EC 1.14.19.1), encoded by ODQ73471.1. Included by getModelFromHomology
- oxygen + palmitoleoyl-CoA(4-) → hydrogen peroxide + trans-2,cis-9-hexadecadienoyl-CoA in the peroxisome. acyl-CoA oxidase (palmitoleoyl-CoA) (EC 1.3.3.6), encoded by ODQ73567.1. Included by getModelFromHomology
- oleoyl-CoA + oxygen → hydrogen peroxide + trans-2,cis-9-octadecadienoyl-CoA in the peroxisome. acyl-CoA oxidase (oleoyl-CoA) (EC 1.3.3.6), encoded by ODQ73567.1. Included by getModelFromHomology
- CoA + acetoacetyl-CoA → 2 acetyl-CoA in the peroxisome. acetyl-CoA C-acyltransferase (acetyl-CoA) (EC 2.3.1.16), encoded by ODQ76795.1 or ODQ70042.1 or ODQ74452.1 or ODQ76795.1 or ODQ70042.1 or ODQ73140.1 or ODQ74452.1 or ODQ76795.1. Included by getModelFromHomology
- CoA + 3-oxohexanoyl-CoA → acetyl-CoA + butanoyl-CoA in the peroxisome. acetyl-CoA C-acyltransferase (butanoyl-CoA) (EC 2.3.1.16), encoded by ODQ76795.1 or ODQ70042.1 or ODQ74452.1 or ODQ76795.1 or ODQ70042.1 or ODQ73140.1 or ODQ74452.1 or ODQ76795.1. Included by getModelFromHomology
- oxygen + butanoyl-CoA → hydrogen peroxide + but-2-enoyl-CoA in the peroxisome. acyl-CoA oxidase (butanoyl-CoA) (EC 1.3.3.6), encoded by ODQ73567.1. Included by getModelFromHomology
- H2O + butanoyl-CoA → CoA + H+ + butyrate in the peroxisome. peroxisomal acyl-CoA thioesterase (4:0) (EC 3.1.2.2), encoded by ODQ69072.1. Identified from homology to Yarrowia lipolytica
- CoA + 3-oxooctanoyl-CoA → acetyl-CoA + hexanoyl-CoA in the peroxisome. acetyl-CoA C-acyltransferase (hexanoyl-CoA) (EC 2.3.1.16), encoded by ODQ76795.1 or ODQ70042.1 or ODQ74452.1 or ODQ76795.1 or ODQ70042.1 or ODQ73140.1 or ODQ74452.1 or ODQ76795.1. Included by getModelFromHomology
- oxygen + hexanoyl-CoA → hydrogen peroxide + trans-hex-2-enoyl-CoA in the peroxisome. acyl-CoA oxidase (hexanoyl-CoA) (EC 1.3.3.6), encoded by ODQ73567.1. Included by getModelFromHomology
- H2O + hexanoyl-CoA → CoA + H+ + hexanoate in the peroxisome. peroxisomal acyl-CoA thioesterase (6:0) (EC 3.1.2.2), encoded by ODQ69072.1. Identified from homology to Yarrowia lipolytica
- CoA + 3-oxoicosanoyl-CoA → acetyl-CoA + stearoyl-CoA in the peroxisome. acetyl-CoA C-acyltransferase (stearoyl-CoA) (EC 2.3.1.16), encoded by ODQ76795.1 or ODQ70042.1 or ODQ74452.1 or ODQ76795.1 or ODQ70042.1 or ODQ73140.1 or ODQ74452.1 or ODQ76795.1. Included by getModelFromHomology
- oxygen + stearoyl-CoA → hydrogen peroxide + trans-octadec-2-enoyl-CoA in the peroxisome. acyl-CoA oxidase (octadecanoyl-CoA) (EC 1.3.3.6), encoded by ODQ73567.1. Included by getModelFromHomology
- CoA + 3-oxodocosanoyl-CoA → acetyl-CoA + icosanoyl-CoA in the peroxisome. acetyl-CoA C-acyltransferase (icosanoyl-CoA) (EC 2.3.1.16), encoded by ODQ76795.1 or ODQ70042.1 or ODQ74452.1 or ODQ76795.1 or ODQ70042.1 or ODQ73140.1 or ODQ74452.1 or ODQ76795.1. Included by getModelFromHomology
- oxygen + icosanoyl-CoA → hydrogen peroxide + trans-icos-2-enoyl-CoA in the peroxisome. acyl-CoA oxidase (icosanoyl-CoA) (EC 1.3.3.6), encoded by ODQ73567.1. Included by getModelFromHomology
- CoA + 3-oxotetracosanoyl-CoA → acetyl-CoA + docosanoyl-CoA in the peroxisome. acetyl-CoA C-acyltransferase (docosanoyl-CoA) (EC 2.3.1.16), encoded by ODQ76795.1 or ODQ70042.1 or ODQ74452.1 or ODQ76795.1 or ODQ70042.1 or ODQ73140.1 or ODQ74452.1 or ODQ76795.1. Included by getModelFromHomology
- oxygen + docosanoyl-CoA → hydrogen peroxide + trans-docos-2-enoyl-CoA in the peroxisome. acyl-CoA oxidase (docosanoyl-CoA) (EC 1.3.3.6), encoded by ODQ73567.1. Included by getModelFromHomology
- CoA + 3-oxo-cis-hexadec-9-enoyl-CoA → acetyl-CoA + cis-tetradec-7-enoyl-CoA in the peroxisome. acetyl-CoA C-acyltransferase (cis-tetradec-7-enoyl-CoA) (EC 2.3.1.16), encoded by ODQ76795.1 or ODQ70042.1 or ODQ74452.1 or ODQ76795.1 or ODQ70042.1 or ODQ73140.1 or ODQ74452.1 or ODQ76795.1. Included by getModelFromHomology
- oxygen + cis-tetradec-7-enoyl-CoA → hydrogen peroxide + trans-2,cis-7-tetradecadienoyl-CoA in the peroxisome. acyl-CoA oxidase (cis-tetradec-7-enoyl-CoA) (EC 1.3.3.6), encoded by ODQ73567.1. Included by getModelFromHomology
- CoA + 3-oxo-cis-tetradec-7-enoyl-CoA → acetyl-CoA + cis-dodec-5-enoyl-CoA in the peroxisome. acetyl-CoA C-acyltransferase (cis-dodec-5-enoyl-CoA) (EC 2.3.1.16), encoded by ODQ76795.1 or ODQ70042.1 or ODQ74452.1 or ODQ76795.1 or ODQ70042.1 or ODQ73140.1 or ODQ74452.1 or ODQ76795.1. Included by getModelFromHomology
- oxygen + cis-dodec-5-enoyl-CoA → hydrogen peroxide + trans-2,cis-5-dodecadienoyl-CoA in the peroxisome. acyl-CoA oxidase (cis-dodec-5-enoyl-CoA) (EC 1.3.3.6), encoded by ODQ73567.1. Included by getModelFromHomology
- CoA + 3-oxo-cis-dodec-5-enoyl-CoA → acetyl-CoA + cis-dec-3-enoyl-CoA in the peroxisome. acetyl-CoA C-acyltransferase (cis-dec-3-enoyl-CoA) (EC 2.3.1.16), encoded by ODQ76795.1 or ODQ70042.1 or ODQ74452.1 or ODQ76795.1 or ODQ70042.1 or ODQ73140.1 or ODQ74452.1 or ODQ76795.1. Included by getModelFromHomology
- CoA + 3-oxo-cis-octadec-9-enoyl-CoA → acetyl-CoA + cis-hexadec-7-enoyl-CoA in the peroxisome. acetyl-CoA C-acyltransferase (cis-hexadec-7-enoyl-CoA) (EC 2.3.1.16), encoded by ODQ76795.1 or ODQ70042.1 or ODQ74452.1 or ODQ76795.1 or ODQ70042.1 or ODQ73140.1 or ODQ74452.1 or ODQ76795.1. Included by getModelFromHomology
- oxygen + cis-hexadec-7-enoyl-CoA → hydrogen peroxide + trans-2,cis-7-hexadecadienoyl-CoA in the peroxisome. acyl-CoA oxidase (cis-hexadec-7-enoyl-CoA) (EC 1.3.3.6), encoded by ODQ73567.1. Included by getModelFromHomology
- CoA + 3-oxo-cis-hexadec-7-enoyl-CoA → acetyl-CoA + cis-tetradec-5-enoyl-CoA in the peroxisome. acetyl-CoA C-acyltransferase (cis-tetradec-5-enoyl-CoA) (EC 2.3.1.16), encoded by ODQ76795.1 or ODQ70042.1 or ODQ74452.1 or ODQ76795.1 or ODQ70042.1 or ODQ73140.1 or ODQ74452.1 or ODQ76795.1. Included by getModelFromHomology
- oxygen + cis-tetradec-5-enoyl-CoA → hydrogen peroxide + trans-2,cis-5-tetradecadienoyl-CoA in the peroxisome. acyl-CoA oxidase (cis-tetradec-5-enoyl-CoA) (EC 1.3.3.6), encoded by ODQ73567.1. Included by getModelFromHomology
- CoA + 3-oxo-cis-tetradec-5-enoyl-CoA → acetyl-CoA + cis-dodec-3-enoyl-CoA in the peroxisome. acetyl-CoA C-acyltransferase (cis-dodec-3-enoyl-CoA) (EC 2.3.1.16), encoded by ODQ76795.1 or ODQ70042.1 or ODQ74452.1 or ODQ76795.1 or ODQ70042.1 or ODQ73140.1 or ODQ74452.1 or ODQ76795.1. Included by getModelFromHomology